One subsystem of AGORA2 Escherichia coli KTE196, a genome-scale metabolic model of Escherichia coli KTE196, version 2.01: 27 reactions and 34 genes.

1. 1,4-beta-D-Glucan glucohydrolase, EC 3.2.1.21
   cellobiose + Water -> 2 D-glucose  (cytosol)
   Genes: WP_001718531.1
   MetaNetX MNXR6106

2. beta-glucosidase (methyl-alpha-D-glucoside), EC 3.2.1.21
   Water + alpha-Methyl-D-glucoside <-> D-glucose + methanol  (cytosol)
   Genes: WP_001718531.1
   MetaNetX MNXR94312

3. beta-glucosidase, EC 3.2.1.21
   Water + beta-Methylglucoside <-> D-glucose + methanol  (cytosol)
   Genes: WP_001718531.1
   MetaNetX MNXR94313

4. Maltose phosphorylase, EC 2.4.1.8
   Maltose + hydrogenphosphate <-> beta D-Glucose 1-phosphate + D-glucose  (cytosol)
   Genes: A153_RS12285 and A153_RS12285
   MetaNetX MNXR93724

5. alpha,alpha-Trehalose:orthophosphate beta-D-glucosyltransferase, EC 2.4.1.64
   hydrogenphosphate + Trehalose <-> beta D-Glucose 1-phosphate + D-glucose  (cytosol)
   Genes: A153_RS12285 and A153_RS12285
   MetaNetX MNXR93767

6. Sucrose:sucrose 1F-beta-D-fructosyltransferase
   2 Sucrose <-> 1F-beta-D-Fructosylsucrose + D-glucose  (cytosol)
   Genes: A153_RS14365 or WP_001612745.1

7. beta-glucoside kinase, cellobiose kinase
   ATP + cellobiose -> 6-Phospho-beta-D-glucosyl-(1,4)-D-glucose + ADP + proton  (cytosol)
   Genes: WP_001116566.1 or A153_RS13560
   MetaNetX MNXR26477

8. glycogen synthase (ADPGlc), EC 2.4.1.21
   ADP alpha-D-glucoside(2-) -> ADP + Glycogen + proton  (cytosol)
   Genes: A153_RS01855
   MetaNetX MNXR80378

9. glycogen phosphorylase
   Glycogen + hydrogenphosphate -> D-Glucose 1-phosphate  (cytosol)
   Genes: (A153_RS01905 or WP_000081909.1) or (WP_000993449.1 or A153_RS01860)
   MetaNetX MNXR93939

10. 3 phospho D glyceroyl phosphate alpha D glucose 1 phosphate 6 phosphotransferase
   3-Phospho-D-glyceroyl phosphate + D-Glucose 1-phosphate -> 3-Phospho-D-glycerate + Alpha-D-Glucose 1,6-bisphosphate  (cytosol)
   Genes: A153_RS21395

11. D Glucose 1 phosphate D glucose 1 phosphate 6 phosphotransferase irreversible
   2 D-Glucose 1-phosphate + proton -> Alpha-D-Glucose 1,6-bisphosphate + D-glucose  (cytosol)
   Genes: WP_001614052.1

12. Maltodextrin phosphorylase (maltopentaose), EC 2.4.1.1
   maltopentaose + hydrogenphosphate <-> D-Glucose 1-phosphate + Maltotetraose  (cytosol)
   Genes: A153_RS01905 or WP_000081909.1
   MetaNetX MNXR83380

13. Maltodextrin phosphorylase (maltohexaose), EC 2.4.1.1
   Maltohexaose + hydrogenphosphate <-> D-Glucose 1-phosphate + maltopentaose  (cytosol)
   Genes: WP_000081909.1 or A153_RS01905
   MetaNetX MNXR39735

14. Maltodextrin phosphorylase (maltoheptaose), EC 2.4.1.1
   maltoheptaose + hydrogenphosphate <-> D-Glucose 1-phosphate + Maltohexaose  (cytosol)
   Genes: A153_RS01905 or WP_000081909.1
   MetaNetX MNXR39736

15. Amylomaltase (maltohexaose), EC 2.4.1.25
   Maltose + Maltohexaose -> D-glucose + maltoheptaose  (cytosol)
   Genes: A153_RS01910
   MetaNetX MNXR94166

16. Amylomaltase (maltopentaose), EC 2.4.1.25
   Maltose + maltopentaose -> D-glucose + Maltohexaose  (cytosol)
   Genes: A153_RS01910
   MetaNetX MNXR94165

17. Amylomaltase (maltotetraose), EC 2.4.1.25
   Maltose + Maltotetraose -> D-glucose + maltopentaose  (cytosol)
   Genes: A153_RS01910
   MetaNetX MNXR94164

18. maltose-6-phosphate hydrolase, EC 3.2.1.122
   Water + Maltose 6-phosphate -> D-Glucose 6-phosphate + D-glucose  (cytosol)
   Genes: A153_RS00370
   MetaNetX MNXR93691

19. alpha,alpha-trehalose-phosphate synthase (UDP-forming), EC 2.4.1.15
   D-Glucose 6-phosphate + UDPglucose -> proton + alpha,alpha-Trehalose 6-phosphate + UDP  (cytosol)
   Genes: A153_RS09230
   MetaNetX MNXR69996

20. trehalose-6-phosphate hydrolase, EC 3.2.1.93
   Water + alpha,alpha-Trehalose 6-phosphate -> D-Glucose 6-phosphate + D-glucose  (cytosol)
   Genes: A153_RS19765
   MetaNetX MNXR93690

21. trehalose-phosphatase, EC 3.1.3.12
   Water + alpha,alpha-Trehalose 6-phosphate -> hydrogenphosphate + Trehalose  (cytosol)
   Genes: WP_001537113.1 or A153_RS09225
   MetaNetX MNXR5121

22. maltose trehalose isomerase, EC 5.4.99.16
   Trehalose <-> Maltose  (cytosol)
   Genes: WP_000073245.1 or A153_RS04300
   MetaNetX MNXR3648

23. Amylomaltase (maltotriose), EC 2.4.1.25
   Maltose + maltotriose -> D-glucose + Maltotetraose  (cytosol)
   Genes: A153_RS01910
   MetaNetX MNXR94163

24. Alpha-Glucosidase, EC 3.2.1.20
   Water + Maltose -> 2 D-glucose  (cytosol)
   Genes: (WP_001613875.1 or WP_001612091.1) or A153_RS16880 or A153_RS15420
   KEGG R00028; MetaNetX MNXR101350

25. maltose O-acetyltransferase, EC 2.3.1.79
   Acetyl-CoA + Maltose <-> Acetyl-maltose + Coenzyme A  (cytosol)
   Genes: WP_000102564.1 or A153_RS16595
   MetaNetX MNXR3392

26. Alpha, Alpha-Trehalase, EC 3.2.1.28
   Water + Trehalose -> 2 D-glucose  (cytosol)
   Genes: (A153_RS13200 or WP_001612849.1 or WP_001614046.1) or A153_RS01355 or (WP_000945916.1 or A153_RS10580)
   KEGG R06103; MetaNetX MNXR95163

27. UDPglucose Pyrophosphohydrolase, EC 3.6.1.45, 3.6.1.8, 3.6.1.9
   Water + UDPglucose -> D-Glucose 1-phosphate + 2 proton + UMP  (cytosol)
   Genes: A153_RS16490
   KEGG R00287; MetaNetX MNXR105070

Genes: A153_RS01910, WP_001718531.1, WP_001116566.1, A153_RS13560, A153_RS21395, WP_001614052.1, A153_RS01905, WP_000081909.1, WP_000993449.1, A153_RS01860, A153_RS01855, WP_001613875.1, WP_001612091.1, A153_RS16880, A153_RS15420, A153_RS00370, WP_000102564.1, A153_RS16595, A153_RS12285, WP_000073245.1, A153_RS04300, A153_RS14365, WP_001612745.1, A153_RS19765, WP_001537113.1, A153_RS09225, A153_RS09230, A153_RS13200, WP_001612849.1, WP_001614046.1, A153_RS01355, WP_000945916.1, A153_RS10580, A153_RS16490

Subsystem: Starch and sucrose metabolism